Tyrosine, Tryptophan, and Phenylalanine Metabolism in an organism or community that the file does not name
Subsystem of SRR9220704.asm1 (Gibbons-Lab/2021_microbiome_course_data), a genome-scale metabolic model of an organism or community that the file does not name. It holds 24 reactions and 37 genes.
The model file names no subsystems; reactions are grouped by the subsystem or pathway that their identifiers have in BiGG, VMH, KEGG or MetaCyc, so a group may be only a fragment of its pathway.

1. 3-deoxy-D-arabino-heptulosonate 7-phosphate synthetase (DDPA), EC 2.5.1.54
   D-Erythrose 4-phosphate + H2O + Phosphoenolpyruvate => 2-Dehydro-3-deoxy-D-arabino-heptonate 7-phosphate + Phosphate  (cytosol)
   Genes: k141_102_14 or k141_203_128 or k141_94_71

2. 3-dehydroquinate synthase (DHQS), EC 4.2.3.4
   2-Dehydro-3-deoxy-D-arabino-heptonate 7-phosphate => 3-Dehydroquinate + Phosphate  (cytosol)
   Genes: k141_180_46 or k141_49_1

3. 3-dehydroquinate dehydratase, irreversible (DHQTi), EC 4.2.1.10
   3-Dehydroquinate => 3-Dehydroshikimate + H2O  (cytosol)
   Genes: k141_204_3 or k141_21_41 or k141_32_4 or k141_49_1

4. Shikimate dehydrogenase (SHK3Dr), EC 1.1.1.25, 1.1.1.282
   3-Dehydroshikimate + H+ + NADPH <=> NADP+ + Shikimate  (cytosol)
   Genes: k141_143_45 or k141_204_4 or k141_49_1 or k141_63_7

5. Shikimate kinase (SHKK), EC 2.7.1.71
   ATP + Shikimate => ADP + H+ + Shikimate 5-phosphate  (cytosol)
   Genes: k141_180_46 or k141_180_47 or k141_266_40 or k141_49_1

6. 3-phosphoshikimate 1-carboxyvinyltransferase (PSCVT), EC 2.5.1.19
   Phosphoenolpyruvate + Shikimate 5-phosphate <=> 5-O-(1-Carboxyvinyl)-3-phosphoshikimate + Phosphate  (cytosol)
   Genes: k141_49_1

7. Chorismate synthase (CHORS), EC 4.2.3.5
   5-O-(1-Carboxyvinyl)-3-phosphoshikimate => Chorismate + Phosphate  (cytosol)
   Genes: k141_117_144

8. Anthranilate synthase (ANS), EC 4.1.3.27
   Chorismate + L-Glutamine => Anthranilate + L-Glutamate + H+ + Pyruvate  (cytosol)
   Genes: k141_102_121 or k141_180_23 or k141_208_6 or k141_208_7 or (k141_102_121 and k141_180_23) or (k141_168_68 and k141_208_7) or (k141_180_23 and k141_208_7) or (k141_208_6 and k141_208_7)

9. Anthranilate phosphoribosyltransferase (ANPRT), EC 2.4.2.18
   Anthranilate + 5-Phospho-alpha-D-ribose 1-diphosphate => Diphosphate + N-(5-Phospho-D-ribosyl)anthranilate  (cytosol)
   Genes: k141_208_6 or k141_208_7

10. Phosphoribosylanthranilate isomerase (irreversible) (PRAIi), EC 5.3.1.24
   N-(5-Phospho-D-ribosyl)anthranilate => 1-(2-Carboxyphenylamino)-1-deoxy-D-ribulose 5-phosphate  (cytosol)
   Genes: k141_168_67 or k141_208_5

11. Indole-3-glycerol-phosphate synthase (IGPS), EC 4.1.1.48
   1-(2-Carboxyphenylamino)-1-deoxy-D-ribulose 5-phosphate + H+ => C'-(3-Indolyl)-glycerol 3-phosphate + CO2 + H2O  (cytosol)
   Genes: k141_180_23 or k141_208_5

12. Tryptophan synthase (indoleglycerol phosphate) (TRPS1), EC 4.2.1.20
   C'-(3-Indolyl)-glycerol 3-phosphate + L-Serine => Glyceraldehyde 3-phosphate + H2O + L-Tryptophan  (cytosol)
   Genes: k141_208_3 or k141_208_4 or (k141_208_3 and k141_208_4)

13. Tryptophanase (L-tryptophan) (TRPAS2), EC 4.1.99.1
   H2O + L-Tryptophan <=> Indole + Ammonium + Pyruvate  (cytosol)
   Genes: k141_74_2

14. Tryptophan synthase (indole) (TRPS2), EC 4.2.1.122, 4.2.1.20
   Indole + L-Serine => H2O + L-Tryptophan  (cytosol)
   Genes: k141_208_4 or (k141_208_3 and k141_208_4)

15. Tryptophan synthase (indoleglycerol phosphate) (TRPS3), EC 4.1.2.8, 4.2.1.20
   C'-(3-Indolyl)-glycerol 3-phosphate => Glyceraldehyde 3-phosphate + Indole  (cytosol)
   Genes: k141_208_3 or k141_208_4 or (k141_208_3 and k141_208_4)

16. Phenylalanine transaminase (PHETA1), EC 2.6.1.1, 2.6.1.5, 2.6.1.57, 2.6.1.9
   2-Oxoglutarate + L-Phenylalanine <=> L-Glutamate + Phenylpyruvate  (cytosol)
   Genes: k141_117_103 or k141_136_4 or k141_168_70 or k141_175_27 or k141_17_20 or k141_204_75 or k141_269_60 or k141_3_28 or k141_90_6 or k141_95_19

17. Tyrosine transaminase (TYRTA), EC 2.6.1.1, 2.6.1.5, 2.6.1.57, 2.6.1.9
   2-Oxoglutarate + L-Tyrosine <=> 3-(4-Hydroxyphenyl)pyruvate + L-Glutamate  (cytosol)
   Genes: k141_117_103 or k141_136_4 or k141_168_70 or k141_175_27 or k141_17_20 or k141_204_75 or k141_269_60 or k141_3_28 or k141_90_6 or k141_95_19

18. Tyrosine transaminase  irreversible (TYRTAi), EC 2.6.1.1, 2.6.1.5, 2.6.1.57, 2.6.1.9
   3-(4-Hydroxyphenyl)pyruvate + L-Glutamate => 2-Oxoglutarate + L-Tyrosine  (cytosol)
   Genes: k141_175_27 or k141_95_19

19. Chorismate mutase (CHORM), EC 5.4.99.5
   Chorismate => Prephenate  (cytosol)
   Genes: k141_94_72 or k141_94_73

20. Prephenate dehydrogenase (PPND), EC 1.3.1.12
   NAD+ + Prephenate => 3-(4-Hydroxyphenyl)pyruvate + CO2 + NADH  (cytosol)
   Genes: k141_94_72

21. Prephenate dehydratase (PPNDH), EC 4.2.1.51, 4.2.1.91
   H+ + Prephenate => CO2 + H2O + Phenylpyruvate  (cytosol)
   Genes: k141_94_73

22. Quinate dehydrogenase (QUINDH), EC 1.1.1.24, 1.1.1.282
   NAD+ + Quinate => 3-Dehydroquinate + H+ + NADH  (cytosol)
   Genes: k141_204_4

23. Quinate dehydrogenase (NADP) (QUINDHyi)
   NADP+ + Quinate => 3-Dehydroquinate + H+ + NADPH  (cytosol)
   Genes: k141_204_4

24. Phospho-L-tyrosine phosphatase (periplasmic) (TYRPpp)
   H2O + Phosphotyrosine => Phosphate + L-Tyrosine  (periplasm)
   Genes: k141_95_17

Genes: k141_208_6, k141_208_7, k141_102_121, k141_180_23, k141_168_68, k141_94_72, k141_94_73, k141_117_144, k141_102_14, k141_203_128, k141_94_71, k141_180_46, k141_49_1, k141_204_3, k141_21_41, k141_32_4, k141_208_5, k141_117_103, k141_136_4, k141_168_70, k141_175_27, k141_17_20, k141_204_75, k141_269_60, k141_3_28, k141_90_6, k141_95_19, k141_168_67, k141_204_4, k141_143_45, k141_63_7, k141_180_47, k141_266_40, k141_74_2, k141_208_3, k141_208_4, k141_95_17